One subsystem of Path2Models BMID000000140655, a genome-scale metabolic model of Synechococcus sp. (strain CC9311): 3 reactions and 12 genes.
The model assigns no subsystems; reactions are grouped by the KEGG pathway of their KEGG reaction, so a group may be only a fragment of its pathway. Arrows are two-way because the pipeline did not curate directions.

1. Palmitate:CoA ligase (AMP-forming), EC 6.2.1.12, 6.2.1.3
   diphosphate(3-) + AMP + palmitoyl-CoA <-> palmitate + CoA + ATP  (intracellular)
   Genes: sync_0608 or sync_1471 or sync_1515 or MetaCyc_GIVP_1515_MONOMER

2. primary_alcohol:NAD+ oxidoreductase, EC 1.1.1.1, 1.1.1.71
   H(+) + NADH(2-) + aldehyde <-> NAD(+) + a primary alcohol  (intracellular)
   Genes: sync_1463 or sync_2669 or MetaCyc_GIVP_822_MONOMER or MetaCyc_GIVP_2670_MONOMER

3. Aldehyde:NAD+ oxidoreductase, EC 1.2.1.3, 1.2.1.5
   H2O + aldehyde + NAD(+) <-> 2 H(+) + NADH(2-) + fatty acid anion  (intracellular)
   Genes: sync_0566 or sync_2080 or MetaCyc_GIVP_2080_MONOMER or MetaCyc_GIVP_566_MONOMER

Genes: sync_1463, sync_2669, MetaCyc_GIVP_822_MONOMER, MetaCyc_GIVP_2670_MONOMER, sync_0566, sync_2080, MetaCyc_GIVP_2080_MONOMER, MetaCyc_GIVP_566_MONOMER, sync_0608, sync_1471, sync_1515, MetaCyc_GIVP_1515_MONOMER

Subsystem: Fatty acid degradation